De Novo Triacylglycerol Biosynthesis TG(18:1(9Z)/20:5(5Z,8Z,11Z,14Z,17Z)/22:4(7Z,10Z,13Z,16Z)) (SMP0066575, PW067585)

Organism: Mus musculus
Category: Metabolic

Summary:
A triglyceride (TG, triacylglycerol, TAG, or triacylglyceride) is an ester derived from glycerol and three fatty acids. Triglycerides are the main constituents of body fat in humans and other animals, as well as vegetable fat. They are also present in the blood to enable the bidirectional transference of adipose fat and blood glucose from the liver, and are a major component of human skin oils (Wikipedia). De novo biosynthesis of triglycerides is also known as the phosphatidic acid pathway, and it is mainly associated with the liver and adipose tissue. All membrane-localized enzymes are coloured dark green in the image. First, dihydroxyacetone phosphate (or glycerone phosphate) from glycolysis is used by the cytosolic enzyme glycerol-3-phosphate dehydrogenase [NAD(+)] to synthesize sn-glycerol 3-phosphate. Second, the mitochondrial outer membrane enzyme glycerol-3-phosphate acyltransferase esterifies an acyl-group to the sn-1 position of sn-glycerol 3-phosphate to form 1-acyl-sn-glycerol 3-phosphate (lysophosphatidic acid or LPA). The next three steps are localized to the endoplasmic reticulum membrane. The enzyme 1-acyl-sn-glycerol-3-phosphate acyltransferase converts LPA into phosphatidic acid (1,2-diacyl-sn-glycerol 3-phosphate) by esterifying an acyl-group to the sn-2 position of the glycerol backbone. Next, magnesium-dependent phosphatidate phosphatase catalyzes the conversion of phosphatidic acid into diacylglycerol. Last, the enzyme diacylglycerol O-acyltransferase synthesizes triacylglycerol from diacylglycerol and a fatty acyl-CoA.

Reactions:
1. NADH + Dihydroxyacetone phosphate + Hydrogen Ion => NAD + Glycerol 3-phosphate; enzyme: Glycerol-3-phosphate dehydrogenase [NAD(+)], cytoplasmic (Gpd1)
2. Oleoyl-CoA + Glycerol 3-phosphate => Coenzyme A + LPA(18:1(9Z)/0:0); enzyme: Glycerol-3-phosphate acyltransferase 1, mitochondrial (Gpam)
3. Transport: LPA(18:1(9Z)/0:0) [Mitochondrial Outer Membrane] => LPA(18:1(9Z)/0:0) [Endoplasmic Reticulum Membrane]
4. Eicosapentaenoyl-CoA + LPA(18:1(9Z)/0:0) => Coenzyme A + PA(18:1(9Z)/20:5(5Z,8Z,11Z,14Z,17Z)); enzyme: 1-acyl-sn-glycerol-3-phosphate acyltransferase beta (Agpat2)
5. PA(18:1(9Z)/20:5(5Z,8Z,11Z,14Z,17Z)) + Water => DG(18:1(9Z)/20:5(5Z,8Z,11Z,14Z,17Z)/0:0) + Phosphate; enzyme: Phosphatidate phosphatase LPIN1 (Lpin1)
6. DG(18:1(9Z)/20:5(5Z,8Z,11Z,14Z,17Z)/0:0) + Adrenoyl-CoA => Coenzyme A + TG(18:1(9Z)/20:5(5Z,8Z,11Z,14Z,17Z)/22:4(7Z,10Z,13Z,16Z)); enzyme: Diacylglycerol O-acyltransferase 1 (Dgat1)

Linked pathways:
Glycolysis via Dihydroxyacetone phosphate

Proteins:
Diacylglycerol O-acyltransferase 1 (Dgat1, Q9Z2A7); Glycerol-3-phosphate acyltransferase 1, mitochondrial (Gpam, Q61586); Phosphatidate phosphatase LPIN1 (Lpin1, Q91ZP3); 1-acyl-sn-glycerol-3-phosphate acyltransferase beta (Agpat2, Q8K3K7); Glycerol-3-phosphate dehydrogenase [NAD(+)], cytoplasmic (Gpd1, P13707)

Metabolites:
Adrenoyl-CoA; Coenzyme A; DG(18:1(9Z)/20:5(5Z,8Z,11Z,14Z,17Z)/0:0); Dihydroxyacetone phosphate; Eicosapentaenoyl-CoA; Glycerol 3-phosphate; Hydrogen Ion; LPA(18:1(9Z)/0:0); NAD; NADH; Oleoyl-CoA; PA(18:1(9Z)/20:5(5Z,8Z,11Z,14Z,17Z)); Phosphate; TG(18:1(9Z)/20:5(5Z,8Z,11Z,14Z,17Z)/22:4(7Z,10Z,13Z,16Z)); Water